ModelinRefCondition_gthrd_c (bgoli/cbmpy-dev): Porphyrin and chlorophyll metabolism
Organism: an organism or community that the file does not name
19 reactions.
The model file names no subsystems; reactions are grouped by the subsystem or pathway that their identifiers have in BiGG, VMH, KEGG or MetaCyc, so a group may be only a fragment of its pathway.

1. precorrin-6A reductase, EC 1.3.1.54
   H+ + NADPH + Precorrin 6A -> NADP+ + Precorrin 6B  (cytosol)

2. precorrin-6Y C5,15-methyltransferase (decarboxylating), EC 2.1.1.132
   2 S-Adenosyl-L-methionine + Precorrin 6B -> 2 H+ + CO2 + 2 S-Adenosyl-L-homocysteine + Precorrin 8  (cytosol)

3. Hydrogenobyrinate  <=> Hydrogenobyrinate a,c diamide
   2 ATP + H2O + 2 L-Glutamine + Reduced ferredoxin + Hydrogenobyrinate -> 2 ADP + H+ + Diphosphate + 2 L-Glutamate + Oxidized ferredoxin + Hydrogenobyrinate a,c diamide  (cytosol)

4. chlorophyll a synthase, EC 2.5.1.62
   H+ + Chlorophyllide a + Phytyl diphosphate -> Diphosphate + Chlorophyll a  (cytosol)

5. precorrin-2 C20-methyltransferase, EC 2.1.1.130
   S-Adenosyl-L-methionine + dihydrosirohydrochlorin -> H+ + S-Adenosyl-L-homocysteine + Precorrin 3 A  (cytosol)

6. Precorrin 3A + Oxygen <=> Precorrin 3B
   H+ + 0.5 O2 + Precorrin 3 A -> Precorrin 3B  (cytosol)

7. precorrin-3B C17-methyltransferase, EC 2.1.1.131
   S-Adenosyl-L-methionine + Precorrin 3B -> 3 H+ + S-Adenosyl-L-homocysteine + Precorrin 4  (cytosol)

8. precorrin-4 C11-methyltransferase, EC 2.1.1.133
   S-Adenosyl-L-methionine + Precorrin 4 -> H+ + S-Adenosyl-L-homocysteine + Precorrin 5  (cytosol)

9. cob(I)yrinic acid a,c-diamide adenosyltransferase, EC 2.5.1.17
   ATP + H+ + Cob(I)yrinate a,c diamide -> Adenosyl cobyrinate diamide + Inorganic triphosphate  (cytosol)

10. uroporphyrinogen decarboxylase (uroporphyrinogen I), EC 4.1.1.37
   4 H+ + Uroporphyrinogen I -> 4 CO2 + Coproporphyrinogen I  (cytosol)

11. Mg-protoporphyrin IX magnesium-lyase, EC 6.6.1.1
   ATP + H2O + Protoporphyrin + magnesium <-> ADP + 3 H+ + Phosphate + Magnesium protoporphyrin  (cytosol)

12. S-adenosyl-L-methionine_magnesium-protoporphyrin-IX O-methyltransferase, EC 2.1.1.11
   S-Adenosyl-L-methionine + Magnesium protoporphyrin -> S-Adenosyl-L-homocysteine + Magnesium protoporphyrin monomethyl ester  (cytosol)

13. magnesium-protoporphyrin-IX 13-monomethyl ester,NADPH_h2o oxidoreductase (hydroxylating)
   H2O + NADP+ + Magnesium protoporphyrin monomethyl ester -> H+ + NADPH + 13(1)-Hydroxy-magnesium-protoporphyrin IX 13-monomethyl ester  (cytosol)

14. magnesium-protoporphyrin-IX 13-monomethyl ester,NADPH_oxygen oxidoreductase (hydroxylating), EC 1.14.13.81
   H+ + O2 + NADPH + 13(1)-Hydroxy-magnesium-protoporphyrin IX 13-monomethyl ester -> 2 H2O + NADP+ + 13(1)-Oxo-magnesium-protoporphyrin IX 13-monomethyl ester  (cytosol)

15. magnesium-protoporphyrin-IX 13-monomethyl ester NADPH_oxygen oxidoreductase (hydroxylating), EC 1.14.13.81
   H+ + O2 + NADPH + 13(1)-Oxo-magnesium-protoporphyrin IX 13-monomethyl ester -> 2 H2O + NADP+ + Divinylprotochlorophyllide  (cytosol)

16. divinyl protochlorophyllide a 8-vinyl-reductase, EC 1.3.1.75
   H+ + NADPH + Divinylprotochlorophyllide -> NADP+ + Protochlorophyllide  (cytosol)

17. magnesium-protoporphyrin-IX 13-monomethyl ester,NADPH
   NADP+ + 13(1)-Oxo-magnesium-protoporphyrin IX 13-monomethyl ester -> H+ + NADPH + Divinylprotochlorophyllide  (cytosol)

18. magnesium-protoporphyrin-IX 13-monomethyl ester,NADPH
   NADP+ + 13(1)-Hydroxy-magnesium-protoporphyrin IX 13-monomethyl ester -> H+ + NADPH + 13(1)-Oxo-magnesium-protoporphyrin IX 13-monomethyl ester  (cytosol)

19. magnesium-protoporphyrin-IX 13-monomethyl ester,NADPH_oxygen oxidoreductase (hydroxylating), EC 1.14.13.81
   H+ + O2 + NADPH + Magnesium protoporphyrin monomethyl ester -> H2O + NADP+ + 13(1)-Hydroxy-magnesium-protoporphyrin IX 13-monomethyl ester  (cytosol)